AGORA2 Bacteroidales nov ERR2221200: Fructose and mannose metabolism
Organism: Bacteroidales nov ERR2221200
10 reactions and 12 genes.

1. D-Fructose 1-Phosphate D-Glyceraldehyde-3-Phosphate-Lyase (FBA2), EC 4.1.2.13
   D-Fructose 1-phosphate <-> Dihydroxyacetone phosphate + D-Glyceraldehyde  (cytosol)
   Genes: ERR2221200.contigs.RAST.CDS.1060
   Rhea 30854; KEGG R02568; MetaNetX MNXR99460

2. Mannose-1-Phosphate Guanylyltransferase (GDP) (MAN1PT2), EC 2.7.7.22
   GDP + H+ + D-Mannose 1-phosphate -> GDP-alpha-D-mannose(2-) + phosphate  (cytosol)
   Genes: ERR2221200.contigs.RAST.CDS.2096
   Rhea 12908; KEGG R00883; MetaNetX MNXR101376

3. GDP-D-Mannose Dehydratase (GMAND), EC 4.2.1.47
   GDP-alpha-D-mannose(2-) -> GDP-4-dehydro-6-deoxy-alpha-D-mannose(2-) + H2O  (cytosol)
   Genes: ERR2221200.contigs.RAST.CDS.2171
   Rhea 23823; KEGG R00888; MetaNetX MNXR100377

4. GDP-L-Fucose Synthase (GFUCS), EC 1.1.1.271
   GDP-4-dehydro-6-deoxy-alpha-D-mannose(2-) + H+ + NADPH -> GDP-L-fucose(2-) + NADP+  (cytosol)
   Genes: ERR2221200.contigs.RAST.CDS.2146
   Rhea 18888; KEGG R05692; MetaNetX MNXR100108

5. Alpha-galactosidase (EC 3.2.1.22) (MANA4)
   H2O + mannotriose (beta-1,4) <-> D-Galactose + Melibiose  (cytosol)
   Genes: ERR2221200.contigs.RAST.CDS.1706 or ERR2221200.contigs.RAST.CDS.1680 or ERR2221200.contigs.RAST.CDS.2167
   MetaNetX MNXR79744

6. Phosphomannomutase (PMANM), EC 5.4.2.8
   D-Mannose 1-phosphate <-> D-Mannose 6-phosphate  (cytosol)
   Genes: ERR2221200.contigs.RAST.CDS.1935
   Rhea 11143; KEGG R01818; MetaNetX MNXR101729

7. Mannose-6-Phosphate Isomerase (MAN6PI), EC 5.3.1.8
   D-Mannose 6-phosphate <-> D-Fructose 6-phosphate  (cytosol)
   Genes: ERR2221200.contigs.RAST.CDS.1045
   KEGG R01819; MetaNetX MNXR101382

8. D-Sorbitol Dehydrogenase (D-Fructose Producing) (SBTD_D2), EC 1.1.1.14, 1.1.1.15
   NAD+ + D-glucitol -> D-Fructose + H+ + NADH  (cytosol)
   Genes: ERR2221200.contigs.RAST.CDS.1358
   KEGG R00875; MetaNetX MNXR104283

9. Hexokinase (D-Fructose:ATP) (HEX7), EC 2.7.1.1, 2.7.1.4
   ATP + D-Fructose -> ADP + D-Fructose 6-phosphate + H+  (cytosol)
   Genes: ERR2221200.contigs.RAST.CDS.2
   KEGG R00867; MetaNetX MNXR100614

10. xylose isomerase (XYLI2), EC 5.3.1.5
   D-glucose <-> D-Fructose  (cytosol)
   Genes: ERR2221200.contigs.RAST.CDS.2579
   MetaNetX MNXR93649

Genes: ERR2221200.contigs.RAST.CDS.1060, ERR2221200.contigs.RAST.CDS.2146, ERR2221200.contigs.RAST.CDS.2171, ERR2221200.contigs.RAST.CDS.2, ERR2221200.contigs.RAST.CDS.2096, ERR2221200.contigs.RAST.CDS.1045, ERR2221200.contigs.RAST.CDS.1706, ERR2221200.contigs.RAST.CDS.1680, ERR2221200.contigs.RAST.CDS.2167, ERR2221200.contigs.RAST.CDS.1935, ERR2221200.contigs.RAST.CDS.1358, ERR2221200.contigs.RAST.CDS.2579